AGORA2 Pseudomonas aeruginosa DQ8: Methionine and cysteine metabolism
Organism: Pseudomonas aeruginosa DQ8
29 reactions and 53 genes.
Reactions are grouped by the subsystem they have in other AGORA2 strains.

- H2O + N-Formyl-L-methionylaminoacyl-tRNA ⇌ Formate + H+ + L-Methionylaminoacyl-tRNA in the cytoplasm. N-Formyl-L-methionylaminoacyl-tRNA amidohydrolase, encoded by B350_RS0125340.
- 2-Hydroxy-3-keto-5-methylthiopentenyl-1-phosphate → 2,3-diketo-5-methylthio-1-phosphopentane in the cytoplasm. 2-Hydroxy-3-keto-5-methylthiopentenyl-1-phosphate isomerase (EC 5.3.2.5), encoded by B350_RS0123580. MetaNetX MNXR20759.
- 2,3-diketo-5-methylthio-1-phosphopentane + H2O → 1,2-Dihydroxy-5-(Methylthio)Pent-1-En-3-One + H+ + phosphate in the cytoplasm. Acireductone Synthase (Homo Sapiens), encoded by B350_RS0123580. MetaNetX MNXR71471.
- 1,2-Dihydroxy-5-(Methylthio)Pent-1-En-3-One + O2 → 2-keto-4-methylthiobutyrate + Formate + H+ in the cytoplasm. Acireductone Dixoygenase 1 (Homo Sapiens), encoded by B350_RS0123575. MetaNetX MNXR81721.
- 2-keto-4-methylthiobutyrate + L-glutamate → 2-Oxoglutarate + L-methionine in the cytoplasm. 2-keto-4-methylthiobutyrate transamination (EC 2.6.1.5, 2.6.1.57), encoded by B350_RS0130140. KEGG R07396; MetaNetX MNXR95923.
- ATP + H2O + L-methionine → S-Adenosyl-L-methionine + phosphate + Diphosphate in the cytoplasm. Methionine Adenosyltransferase (EC 2.5.1.6), encoded by B350_RS0113005. Rhea 21083; KEGG R00177; MetaNetX MNXR101407.
- 5 Methyltetrahydropteroyltri L glutamate + S-Adenosyl-L-homocysteine + H+ ⇌ S-Adenosyl-L-methionine + Tetrahydropteroyltri L glutamate in the cytoplasm. Methyltransferase (EC 2.1.1.-), encoded by B350_RS0128095 or WP_003139809.1. MetaNetX MNXR29256.
- S-Adenosyl-L-methionine + (S)-Coclaurine ⇌ S-Adenosyl-L-homocysteine + H+ + (S)-N-Methylcoclaurine in the cytoplasm. S-adenosyl-L-methionine:(S)-coclaurine-N-methyltransferase, encoded by B350_RS0114795 or WP_003158148.1.
- S-Adenosyl-L-homocysteine + H2O ⇌ Adenosine + L-homocysteine in the cytoplasm. Adenosylhomocysteinase (EC 3.3.1.1), encoded by WP_003099900.1 or B350_RS0121935 or B350_RS0123540 or B350_RS0103490 or B350_RS0117000. MetaNetX MNXR578.
- O-Acetyl-L-homoserine + Reduced thioredoxin + thiosulfate(2-) ⇌ Acetate + H+ + L-homocysteine + Sulfite + Oxidized thioredoxin in the cytoplasm. O-Acetyl-L-homoserine acetate-lyase (EC 2.5.1.49), encoded by B350_RS0113360 or B350_RS0104440 or B350_RS0122635 or B350_RS0122645. MetaNetX MNXR93985.
- O-Acetyl-L-serine + Reduced thioredoxin + thiosulfate(2-) ⇌ Acetate + L-cysteine + H+ + Sulfite + Oxidized thioredoxin in the cytoplasm. cysteine synthase (Thiosulfate) (EC 2.5.1.47), encoded by WP_003113282.1 or B350_RS0121110 or B350_RS0111660. MetaNetX MNXR82091.
- L-cysteine + H2O → Hydrogen sulfide + Ammonium + Pyruvate in the cytoplasm. Cysteine Desulfhydrase (EC 4.4.1.1), encoded by B350_RS0103185 or WP_051009948.1. MetaNetX MNXR82085.
- O-Acetyl-L-homoserine + Hydrogen sulfide → Acetate + H+ + L-homocysteine in the cytoplasm. O-acetylhomoserine (thiol)-lyase (EC 2.5.1.49), encoded by 1211113.3.1693.peg or 1211113.3.5455.peg or 1211113.3.874.peg. MetaNetX MNXR30666.
- L-homocysteine + L-serine → L-cystathionine + H2O in the cytoplasm. Cystathionine Beta-Synthase (EC 4.2.1.22), encoded by 1211113.3.2098_5.peg or 1211113.3.2276_5.peg or 1211113.3.3703_7.peg or 1211113.3.4056_5.peg or 1211113.3.5351_8.peg. Rhea 10115; KEGG R01290; MetaNetX MNXR97019.
- L-cystathionine + H2O → 2-Oxobutanoate + L-cysteine + Ammonium in the cytoplasm. Cystathionine G-Lyase (EC 4.4.1.1), encoded by B350_RS0103185. Rhea 14008; KEGG R01001; MetaNetX MNXR97012.
- 5-Methyltetrahydrofolate + L-homocysteine → H+ + L-methionine + 5,6,7,8-Tetrahydrofolate in the cytoplasm. Methionine Synthase (EC 2.1.1.13), encoded by 1211113.3.2988.peg. Rhea 11175; KEGG R00946; MetaNetX MNXR101481.
- L-Methionine Sulfoxide + Reduced thioredoxin ⇌ H2O + L-methionine + Oxidized thioredoxin in the cytoplasm. L-methionine-S-oxide reductase, reversible (EC 1.8.4.13, 1.8.4.14), encoded by B350_RS0109605. MetaNetX MNXR83306.
- 5 Methyltetrahydropteroyltri L glutamate + L-homocysteine → L-methionine + Tetrahydropteroyltri L glutamate in the cytoplasm. 5 methyltetrahydropteroyltriglutamate homocysteine S methyltransferase (EC 2.1.1.14), encoded by 1211113.3.5417_18.peg. MetaNetX MNXR7613.
- O-Acetyl-L-serine + Hydrogen sulfide → Acetate + L-cysteine + H+ in the cytoplasm. cysteine synthase (EC 2.5.1.47), encoded by 1211113.3.2098_5.peg or 1211113.3.2276_5.peg or 1211113.3.3703_7.peg or 1211113.3.4056_5.peg or 1211113.3.5351_8.peg. MetaNetX MNXR30965.
- Hydrogen sulfide + O-Succinyl-L-homoserine → H+ + L-homocysteine + Succinate in the cytoplasm. O-succinylhomoserine lyase (H2S), irreversible (EC 4.2.99.9), encoded by B350_RS0104440 or WP_003113933.1 or B350_RS0113360. MetaNetX MNXR32404.
- 3-Sulfolactate ⇌ H+ + Pyruvate + Sulfite in the cytoplasm. 3-sulfolactate bisulfite-lyase, encoded by WP_003110007.1 or WP_003108827.1 or B350_RS0122820 or WP_003112706.1 or B350_RS0116140 or B350_RS0131170 or B350_RS0115085 or WP_003101793.1.
- 3-mercaptopyruvate + Sulfite → Pyruvate + thiosulfate(2-) in the cytoplasm. 3-Mercaptopyruvate:Cyanide Sulfurtransferase (EC 2.8.1.2), encoded by WP_003103330.1 or B350_RS0121595. Rhea 21743; KEGG R03105.
- 3 S-Adenosyl-L-methionine ⇌ 3 5-Methylthioadenosine + 4 H+ + Nicotianamine in the cytoplasm. S-adenosyl-L-methionine:S-adenosyl-L-methionine 3-amino-3-carboxypropyltransferase, encoded by B350_RS0121110 or WP_003113282.1 or B350_RS0111660.
- L-homoserine + Succinyl-CoA → CoA + O-Succinyl-L-homoserine in the cytoplasm. homoserine O-succinyltransferase (EC 2.3.1.46), encoded by 1211113.3.5341.peg. MetaNetX MNXR3051.
- 3-Mercaptolactate + NAD+ ⇌ H+ + 3-mercaptopyruvate + NADH in the cytoplasm. 3-Mercaptolactate:NAD+ Oxidoreductase (EC 1.1.1.27), encoded by B350_RS0109720 or B350_RS0109200. MetaNetX MNXR69411.
- hydrogen cyanide + 3-mercaptopyruvate → H+ + Pyruvate + thiocyanate in the cytoplasm. 3-Mercaptopyruvate Sulfurtransferase (EC 2.8.1.2), encoded by B350_RS0121595 or WP_003103330.1. KEGG R03106; MetaNetX MNXR101422.
- Phosphoadenosine phosphosulfate + Reduced thioredoxin → 2 H+ + adenosine 3,5-bismonophosphate(4-) + Sulfite + Oxidized thioredoxin in the cytoplasm. RE3009C, encoded by B350_RS0123950 and B350_RS0123950. MetaNetX MNXR83571.
- Acetyl-CoA + L-serine → O-Acetyl-L-serine + CoA in the cytoplasm. Serine acetyltransferase (EC 2.3.1.30), encoded by 1211113.3.3247_1.peg. MetaNetX MNXR4808.
- L-serine → Ammonium + Pyruvate in the cytoplasm. L-Serine Ammonia-Lyase Ec:4.3.1.17, encoded by WP_003111339.1 or ((B350_RS0107735 or B350_RS0126645) and (B350_RS0107735 or B350_RS0126645)). MetaNetX MNXR84190.

Genes: B350_RS0128095, WP_003139809.1, WP_003099900.1, B350_RS0121935, B350_RS0123540, B350_RS0103490, B350_RS0117000, 1211113.3.1693.peg, 1211113.3.5455.peg, 1211113.3.874.peg, B350_RS0113360, B350_RS0104440, B350_RS0122635, B350_RS0122645, B350_RS0114795, WP_003158148.1, B350_RS0121110, WP_003113282.1, B350_RS0111660, B350_RS0103185, WP_051009948.1, 1211113.3.2098_5.peg, 1211113.3.2276_5.peg, 1211113.3.3703_7.peg, 1211113.3.4056_5.peg, 1211113.3.5351_8.peg, B350_RS0123575, B350_RS0123580, B350_RS0125340, WP_003103330.1, B350_RS0121595, 1211113.3.5341.peg, B350_RS0109720, B350_RS0109200, B350_RS0113005, 1211113.3.2988.peg, B350_RS0109605, 1211113.3.5417_18.peg, B350_RS0123950, 1211113.3.3247_1.peg, WP_003113933.1, WP_003110007.1, WP_003108827.1, B350_RS0122820, WP_003112706.1, B350_RS0116140, B350_RS0131170, B350_RS0115085, WP_003101793.1, B350_RS0130140, WP_003111339.1, B350_RS0107735, B350_RS0126645